Vitamin B12 metabolism in an organism or community that the file does not name
Subsystem of Model Exported from COBRA Toolbox (turnbaughlab/2022_Elenta_metabolicReconstructions), a genome-scale metabolic model of an organism or community that the file does not name. It holds 12 reactions and 7 genes.

1. Cobinamide adenyltransferase (CBIAT), EC 2.5.1.17
   ATP + Cobinamide + H+ ⇌ Adenosyl cobinamide + triphosphate(5-)  (cytoplasm)
   Genes: Eggerthella_lenta_ATCC25559.CDS.2125_CDS or Eggerthella_lenta_ATCC25559.CDS.2125

2. Adenosyl cobinamide kinase (ADOCBIK), EC 2.7.1.156
   Adenosyl cobinamide + ATP → Adenosyl cobinamide phosphate + ADP + H+  (cytoplasm)

3. Adenosyl cobinamide phosphate guanyltransferase (ACBIPGT), EC 2.7.7.62
   Adenosyl cobinamide phosphate + GTP + H+ → Adenosine-GDP-cobinamide + Diphosphate  (cytoplasm)

4. Adenosylcobalamin 5-phosphate synthase (ADOCBLS), EC 2.7.8.26
   Adenosine-GDP-cobinamide + N1-(alpha-D-ribosyl)-5,6-dimethylbenzimidazole → Adenosylcobalamin + GMP + H+  (cytoplasm)

5. cob(I)alamin adenosyltransferase (CBLAT), EC 2.5.1.17
   ATP + Cob(I)alamin + H+ ⇌ Adenosylcobalamin + triphosphate(5-)  (cytoplasm)
   Genes: g.1738.peg.1381

6. cob(I)yrinic acid a,c-diamide adenosyltransferase (CYRDAAT), EC 2.5.1.17
   ATP + Cob(I)yrinate a,c diamide + H+ → Adenosyl cobyrinate diamide + triphosphate(5-)  (cytoplasm)
   Genes: Eggerthella_lenta_ATCC25559.CDS.2125 or Eggerthella_lenta_ATCC25559.CDS.2125_CDS

7. Cob(II)yrinate a,c-diamide synthase (glutamine-hydrolysing) (CYRDAS)
   2 ATP + Cobyrinate + 2 L-glutamine + H2O → 2 ADP + Cob(II)yrinate a,c diamide + 2 L-glutamate + H+ + Diphosphate  (cytoplasm)
   Genes: Eggerthella_lenta_ATCC25559.CDS.1430 or Eggerthella_lenta_ATCC25559.CDS.1430_CDS

8. alpha-ribazole 5-phosphate phosphatase (RZ5PP), EC 3.1.3.73
   N1-(5-Phospho-alpha-D-ribosyl)-5,6-dimethylbenzimidazole + H2O → phosphate + N1-(alpha-D-ribosyl)-5,6-dimethylbenzimidazole  (cytoplasm)

9. S adenosyl L methionine uroporphyrinogen III C methyltransferase (UPP3MT3)
   S-Adenosyl-L-methionine + Uroporphyrinogen III ⇌ S-Adenosyl-L-homocysteine + H+ + Precorrin 1  (cytoplasm)
   Genes: Eggerthella_lenta_ATCC25559.CDS.1488_CDS or Eggerthella_lenta_ATCC25559.CDS.1488

10. S adenosyl L methionine precorrin 1 C methyltransferase (P1CM)
   S-Adenosyl-L-methionine + Precorrin 1 ⇌ S-Adenosyl-L-homocysteine + dihydrosirohydrochlorin  (cytoplasm)
   Genes: Eggerthella_lenta_ATCC25559.CDS.1488_CDS or Eggerthella_lenta_ATCC25559.CDS.1488

11. sirohydrochlorin dehydrogenase (NAD) (SHCHD2), EC 1.3.1.76
   dihydrosirohydrochlorin + NAD+ → H+ + NADH + sirohydrochlorin  (cytoplasm)

12. sirohydrochlorin ferrochelatase (SHCHF), EC 4.99.1.4
   Fe2+ + sirohydrochlorin → 3 H+ + Siroheme  (cytoplasm)

Genes: Eggerthella_lenta_ATCC25559.CDS.2125_CDS, Eggerthella_lenta_ATCC25559.CDS.2125, Eggerthella_lenta_ATCC25559.CDS.1430, Eggerthella_lenta_ATCC25559.CDS.1430_CDS, Eggerthella_lenta_ATCC25559.CDS.1488_CDS, Eggerthella_lenta_ATCC25559.CDS.1488, g.1738.peg.1381